EMBL GEMs Anaerococcus prevotii ACS 065 V Col13: Transport, extracellular
Organism: Anaerococcus prevotii ACS 065 V Col13
36 reactions and 14 genes.
The model file names no subsystems; reactions are grouped by the subsystem or pathway that their identifiers have in BiGG, VMH, KEGG or MetaCyc, so a group may be only a fragment of its pathway.

reaction | equation | compartment | EC | gene rule | PMID
Acetoacetate transport via proton symport | Acetoacetate [extracellular space] + H+ [extracellular space] ⇌ Acetoacetate [cytosol] + H+ [cytosol] | several | - | - | -
Acetaldehyde reversible transport | Acetaldehyde [extracellular space] ⇌ Acetaldehyde [cytosol] | several | - | none (spontaneous) | -
N-acetylneuraminate proton symport | N-Acetylneuraminate [extracellular space] + H+ [extracellular space] → N-Acetylneuraminate [cytosol] + H+ [cytosol] | several | - | - | -
Acetate reversible transport via proton symport | Acetate [extracellular space] + H+ [extracellular space] ⇌ Acetate [cytosol] + H+ [cytosol] | several | - | - | -
Adenine transport in via proton symport | Adenine [extracellular space] + H+ [extracellular space] → Adenine [cytosol] + H+ [cytosol] | several | - | WP_004834011.1 | -
L alanine reversible transport via proton symport | L-Alanine [extracellular space] + H+ [extracellular space] ⇌ L-Alanine [cytosol] + H+ [cytosol] | several | - | WP_004835450.1 or WP_037371859.1 or WP_050812123.1 | -
Alanine-Sodium symporter | L-Alanine [extracellular space] + Sodium [extracellular space] → L-Alanine [cytosol] + Sodium [cytosol] | several | - | WP_050812123.1 | -
ARGtiDF | L-Arginine [extracellular space] ⇌ L-Arginine [cytosol] | several | - | - | -
Butyrate transport via proton symport, reversible | Butyrate (n-C4:0) [extracellular space] + H+ [extracellular space] ⇌ Butyrate (n-C4:0) [cytosol] + H+ [cytosol] | several | - | - | -
Benzoate transport (diffusion) | Benzoate [extracellular space] ⇌ Benzoate [cytosol] | several | - | none (spontaneous) | -
Choline transport via proton symport | Choline [extracellular space] + H+ [extracellular space] ⇌ Choline [cytosol] + H+ [cytosol] | several | - | - | -
CO2 transporter via diffusion | CO2 [extracellular space] ⇌ CO2 [cytosol] | several | - | none (spontaneous) | -
Deoxyadenosine transport in via proton symport | Deoxyadenosine [extracellular space] + H+ [extracellular space] → Deoxyadenosine [cytosol] + H+ [cytosol] | several | - | WP_004834997.1 | -
M-diaminopimelic acid ABC transport | ATP [cytosol] + H2O [cytosol] + Meso-2,6-Diaminoheptanedioate [extracellular space] → Meso-2,6-Diaminoheptanedioate [cytosol] + ADP [cytosol] + H+ [cytosol] + Phosphate [cytosol] | several | - | - | -
Deoxycytidine transport in via proton symport | Deoxycytidine [extracellular space] + H+ [extracellular space] → Deoxycytidine [cytosol] + H+ [cytosol] | several | - | WP_004834997.1 | -
Deoxyribose transport via ABC system | ATP [cytosol] + H2O [cytosol] + Deoxyribose [extracellular space] → ADP [cytosol] + H+ [cytosol] + Phosphate [cytosol] + Deoxyribose [cytosol] | several | - | WP_004835408.1 and WP_004835409.1 and WP_004835413.1 and WP_004835423.1 | -
Deoxyuridine transport in via proton symport | Deoxyuridine [extracellular space] + H+ [extracellular space] → Deoxyuridine [cytosol] + H+ [cytosol] | several | - | WP_004834997.1 | -
Ethanolamine transport via diffusion  extracellular | Ethanolamine [extracellular space] ⇌ Ethanolamine [cytosol] | several | - | - | -
Glycolate transport via proton symport, reversible | Glycolate [extracellular space] + H+ [extracellular space] ⇌ Glycolate [cytosol] + H+ [cytosol] | several | - | - | -
Glycerol transport via channel | Glycerol [cytosol] ⇌ Glycerol [extracellular space] | several | - | WP_004833919.1 | -
Glycine reversible transport via proton symport | Glycine [extracellular space] + H+ [extracellular space] ⇌ Glycine [cytosol] + H+ [cytosol] | several | - | WP_037371859.1 or WP_050812123.1 | -
Guanine reversible transport via proton symport | Guanine [extracellular space] + H+ [extracellular space] → Guanine [cytosol] + H+ [cytosol] | several | - | WP_004834011.1 | -
H2O transport via diffusion | H2O [extracellular space] ⇌ H2O [cytosol] | several | - | none (spontaneous) | -
H2St | Hydrogen sulfide [extracellular space] ⇌ Hydrogen sulfide [cytosol] | several | - | none (spontaneous) | -
Potassium reversible transport  via proton symport | H+ [extracellular space] + Potassium [extracellular space] → H+ [cytosol] + Potassium [cytosol] | several | - | WP_004834772.1 or WP_004835503.1 | -
LYStiDF | L-Lysine [extracellular space] ⇌ L-Lysine [cytosol] | several | - | - | -
Nicotinic acid transport | Nicotinate [extracellular space] → Nicotinate [cytosol] | several | - | - | -
Sodium proton antiporter  HNA is 11 | Sodium [cytosol] + H+ [extracellular space] → H+ [cytosol] + Sodium [extracellular space] | several | - | WP_004835696.1 or WP_037371531.1 | -
Ammonia reversible transport | Ammonium [extracellular space] ⇌ Ammonium [cytosol] | several | - | none (spontaneous) | -
O2 transport  diffusion | O2 [extracellular space] ⇌ O2 [cytosol] | several | - | none (spontaneous) | -
Pantothenate reversible transport via proton symport | H+ [extracellular space] + (R)-Pantothenate [extracellular space] ⇌ H+ [cytosol] + (R)-Pantothenate [cytosol] | several | - | - | -
Putrescine/ornithine antiporter | Ornithine [cytosol] + Putrescine [extracellular space] ⇌ Putrescine [cytosol] + Ornithine [extracellular space] | several | - | - | -
Spermidine transport out via proton antiport | Spermidine [cytosol] + H+ [extracellular space] → H+ [cytosol] + Spermidine [extracellular space] | several | - | - | -
Succinate transport via proton symport | H+ [extracellular space] + Succinate [extracellular space] ⇌ H+ [cytosol] + Succinate [cytosol] | several | - | - | -
Uridine transport in via proton symport | H+ [extracellular space] + Uridine [extracellular space] → H+ [cytosol] + Uridine [cytosol] | several | - | WP_004834997.1 | -
Xanthosine transport in via proton symport | H+ [extracellular space] + Xanthosine [extracellular space] ⇌ H+ [cytosol] + Xanthosine [cytosol] | several | - | - | -

Genes: WP_004834011.1, WP_004835450.1, WP_037371859.1, WP_050812123.1, WP_004834997.1, WP_004835408.1, WP_004835409.1, WP_004835413.1, WP_004835423.1, WP_004833919.1, WP_004834772.1, WP_004835503.1, WP_004835696.1, WP_037371531.1